Citrate cycle (TCA cycle) - Bacillus cereus FT9
KEGG pathway bcef00020
Organism: Bacillus cereus FT9 (Prokaryotes > Bacteria > Bacilli > Bacillus)
The steps and any description are KEGG's general ones. This genome's genes are matched to them by orthology.
Class: Metabolism > Carbohydrate metabolism

The citrate cycle (TCA cycle, Krebs cycle) is an important aerobic pathway for the final steps of the oxidation of carbohydrates and fatty acids. The cycle starts with acetyl-CoA, the activated form of acetate, derived from glycolysis and pyruvate oxidation for carbohydrates and from beta oxidation of fatty acids. The two-carbon acetyl group in acetyl-CoA is transferred to the four-carbon compound of oxaloacetate to form the six-carbon compound of citrate. In a series of reactions two carbons in citrate are oxidized to CO2 and the reaction pathway supplies NADH for use in the oxidative phosphorylation and other metabolic processes. The pathway also supplies important precursor metabolites including 2-oxoglutarate. At the end of the cycle the remaining four-carbon part is transformed back to oxaloacetate. According to the genome sequence data, many organisms seem to lack genes for the full cycle, but contain genes for specific segments.

Citrate cycle (TCA cycle, Krebs cycle) (module M00009, complete in this genome)
1. Acetyl-CoA + Oxaloacetate <=> Citrate. Citrate + CoA <=> Acetyl-CoA + H2O + Oxaloacetate (R00351, EC 2.3.3.1, 2.3.3.5). Catalysed by citrate synthase: BcrFT9_01862; 2-methylcitrate synthase: BcrFT9_03642.
2. Citrate <=> Isocitrate. Citrate <=> cis-Aconitate + H2O (R01325, EC 4.2.1.3). Catalysed by aconitate hydratase A / 2-methylisocitrate dehydratase: BcrFT9_02760. Then: Isocitrate <=> cis-Aconitate + H2O (R01900, EC 4.2.1.3). Catalysed by aconitate hydratase A / 2-methylisocitrate dehydratase: BcrFT9_02760. Alternatively: Citrate <=> Isocitrate (R01324, EC 4.2.1.3). Catalysed by aconitate hydratase A / 2-methylisocitrate dehydratase: BcrFT9_02760.
3. Isocitrate => 2-Oxoglutarate. Isocitrate + NADP+ <=> Oxalosuccinate + NADPH + H+ (R01899, EC 1.1.1.42). Catalysed by isocitrate dehydrogenase: BcrFT9_03641. Then: Oxalosuccinate <=> 2-Oxoglutarate + CO2 (R00268, EC 1.1.1.42). Catalysed by isocitrate dehydrogenase: BcrFT9_03641. Alternatively: Isocitrate + NADP+ <=> 2-Oxoglutarate + CO2 + NADPH + H+ (R00267, EC 1.1.1.42). Catalysed by isocitrate dehydrogenase: BcrFT9_03641.
4. 2-Oxoglutarate + Enzyme N6-(lipoyl)lysine => [Dihydrolipoyllysine-residue succinyltransferase] S-succinyldihydrolipoyllysine. 2-Oxoglutarate + Thiamin diphosphate <=> 3-Carboxy-1-hydroxypropyl-ThPP + CO2 (R00621, EC 1.2.4.2). Catalysed by 2-oxoglutarate dehydrogenase E1 component: BcrFT9_01073. Then: 3-Carboxy-1-hydroxypropyl-ThPP + Enzyme N6-(lipoyl)lysine <=> [Dihydrolipoyllysine-residue succinyltransferase] S-succinyldihydrolipoyllysine + Thiamin diphosphate (R03316, EC 1.2.4.2). Catalysed by 2-oxoglutarate dehydrogenase E1 component: BcrFT9_01073. Alternatively: 2-Oxoglutarate + Enzyme N6-(lipoyl)lysine <=> [Dihydrolipoyllysine-residue succinyltransferase] S-succinyldihydrolipoyllysine + CO2 (R01700, EC 1.2.4.2). Catalysed by 2-oxoglutarate dehydrogenase E1 component: BcrFT9_01073.
5. [Dihydrolipoyllysine-residue succinyltransferase] S-succinyldihydrolipoyllysine <=> Succinyl-CoA + Enzyme N6-(dihydrolipoyl)lysine. Reaction R02570. No gene is listed for this step.
6. Enzyme N6-(dihydrolipoyl)lysine <=> Enzyme N6-(lipoyl)lysine. Enzyme N6-(dihydrolipoyl)lysine + NAD+ <=> Enzyme N6-(lipoyl)lysine + NADH + H+ (R07618, EC 1.8.1.4). Catalysed by dihydrolipoyl dehydrogenase: BcrFT9_02182, BcrFT9_03083, BcrFT9_03263.
* Alternative to steps 4-5: 2-Oxoglutarate <=> Succinyl-CoA. 2 Reduced ferredoxin + Succinyl-CoA + CO2 + 2 H+ <=> 2 Oxidized ferredoxin + 2-Oxoglutarate + CoA (R01197, EC 1.2.7.11, 1.2.7.3). Catalysed by 2-oxoglutarate/2-oxoacid ferredoxin oxidoreductase subunit alpha: BcrFT9_02903; 2-oxoglutarate/2-oxoacid ferredoxin oxidoreductase subunit beta: BcrFT9_02902.
7. Succinyl-CoA <=> Succinate. ATP + Succinate + CoA <=> ADP + Orthophosphate + Succinyl-CoA (R00405, EC 6.2.1.5). Catalysed by succinyl-CoA synthetase alpha subunit: BcrFT9_02960; succinyl-CoA synthetase beta subunit: BcrFT9_02961. Alternatively: Succinyl-CoA + Acetate <=> Acetyl-CoA + Succinate (R10343, EC 2.8.3.18). Catalysed by succinyl-CoA:acetate CoA-transferase: BcrFT9_01534.
8. Succinate <=> Fumarate. Quinone + Succinate <=> Hydroquinone + Fumarate (R02164, EC 1.3.5.1). Catalysed by succinate dehydrogenase flavoprotein subunit: BcrFT9_03578; succinate dehydrogenase iron-sulfur subunit: BcrFT9_03577; succinate dehydrogenase cytochrome b subunit: BcrFT9_03579.
9. Fumarate <=> (S)-Malate. (S)-Malate <=> Fumarate + H2O (R01082, EC 4.2.1.2). Catalysed by fumarate hydratase, class I: BcrFT9_00449; fumarate hydratase, class II: BcrFT9_01454.
10. (S)-Malate => Oxaloacetate. (S)-Malate + NAD+ <=> Oxaloacetate + NADH + H+ (R00342, EC 1.1.1.37). Catalysed by malate dehydrogenase: BcrFT9_03640. Alternatively: (S)-Malate + Quinone <=> Oxaloacetate + Hydroquinone (R00361, EC 1.1.5.4). Catalysed by malate dehydrogenase (quinone): BcrFT9_02330.

Pyruvate oxidation, pyruvate => acetyl-CoA (module M00307, complete in this genome)
1. Pyruvate + Thiamin diphosphate => 2-(alpha-Hydroxyethyl)thiamine diphosphate. Pyruvate + Thiamin diphosphate <=> 2-(alpha-Hydroxyethyl)thiamine diphosphate + CO2 (R00014, EC 1.2.4.1). Catalysed by pyruvate dehydrogenase E1 component subunit alpha: BcrFT9_03086; pyruvate dehydrogenase E1 component subunit beta: BcrFT9_03085.
2. 2-(alpha-Hydroxyethyl)thiamine diphosphate + Enzyme N6-(lipoyl)lysine <=> [Dihydrolipoyllysine-residue acetyltransferase] S-acetyldihydrolipoyllysine + Thiamin diphosphate (R03270, EC 1.2.4.1). Catalysed by pyruvate dehydrogenase E1 component subunit alpha: BcrFT9_03086; pyruvate dehydrogenase E1 component subunit beta: BcrFT9_03085.
3. [Dihydrolipoyllysine-residue acetyltransferase] S-acetyldihydrolipoyllysine <=> Acetyl-CoA + Enzyme N6-(dihydrolipoyl)lysine. Acetyl-CoA + Enzyme N6-(dihydrolipoyl)lysine <=> CoA + [Dihydrolipoyllysine-residue acetyltransferase] S-acetyldihydrolipoyllysine (R02569, EC 2.3.1.12). Catalysed by pyruvate dehydrogenase E2 component (dihydrolipoyllysine-residue acetyltransferase): BcrFT9_02183, BcrFT9_03084.
* Alternative to steps 1-3: Pyruvate => Acetyl-CoA. Pyruvate + CoA + NAD+ <=> Acetyl-CoA + CO2 + NADH + H+ (R00209, EC 1.2.1.104). Catalysed by pyruvate dehydrogenase E1 component subunit alpha: BcrFT9_03086; pyruvate dehydrogenase E1 component subunit beta: BcrFT9_03085; dihydrolipoyl dehydrogenase: BcrFT9_02182, BcrFT9_03083, BcrFT9_03263; pyruvate dehydrogenase E2 component (dihydrolipoyllysine-residue acetyltransferase): BcrFT9_02183, BcrFT9_03084. Alternatively: 2 Reduced ferredoxin + Acetyl-CoA + CO2 + 2 H+ <=> 2 Oxidized ferredoxin + Pyruvate + CoA (R01196, EC 1.2.7.11). Catalysed by 2-oxoglutarate/2-oxoacid ferredoxin oxidoreductase subunit alpha: BcrFT9_02903; 2-oxoglutarate/2-oxoacid ferredoxin oxidoreductase subunit beta: BcrFT9_02902.
4. Enzyme N6-(dihydrolipoyl)lysine <=> Enzyme N6-(lipoyl)lysine. Reaction R07618 (BcrFT9_02182, BcrFT9_03083, BcrFT9_03263), as in step 6 of module M00009.

Further reactions
* Oxaloacetate => Phosphoenolpyruvate. ATP + Oxaloacetate <=> ADP + Phosphoenolpyruvate + CO2 (R00341, EC 4.1.1.49). Catalysed by phosphoenolpyruvate carboxykinase (ATP): BcrFT9_03791.
* Pyruvate => Oxaloacetate. ATP + Pyruvate + HCO3- <=> ADP + Orthophosphate + Oxaloacetate (R00344, EC 6.4.1.1). Catalysed by pyruvate carboxylase: BcrFT9_03061.

Compounds on the reference map, across all species
Pyruvate; Acetyl-CoA; 2-Oxoglutarate; Oxaloacetate; Succinate; Thiamin diphosphate; Phosphoenolpyruvate; Succinyl-CoA; Fumarate; (S)-Malate; Citrate; Isocitrate; cis-Aconitate; 2-(alpha-Hydroxyethyl)thiamine diphosphate; Oxalosuccinate; 3-Carboxy-1-hydroxypropyl-ThPP; Enzyme N6-(lipoyl)lysine; Enzyme N6-(dihydrolipoyl)lysine; [Dihydrolipoyllysine-residue succinyltransferase] S-succinyldihydrolipoyllysine; [Dihydrolipoyllysine-residue acetyltransferase] S-acetyldihydrolipoyllysine

Modules complete in this genome
* Citrate cycle, first carbon oxidation, oxaloacetate => 2-oxoglutarate (M00010)
* Citrate cycle, second carbon oxidation, 2-oxoglutarate => oxaloacetate (M00011)
* Gluconeogenesis, oxaloacetate => fructose-6P (M00003)
* Citrate cycle (TCA cycle, Krebs cycle) (M00009)
* Pyruvate oxidation, pyruvate => acetyl-CoA (M00307)

Related pathways
* Glycolysis / Gluconeogenesis; Ascorbate and aldarate metabolism; Fatty acid biosynthesis; Fatty acid degradation; Oxidative phosphorylation; Arginine biosynthesis; Alanine, aspartate and glutamate metabolism; Valine, leucine and isoleucine degradation; Tyrosine metabolism; D-Amino acid metabolism; Glyoxylate and dicarboxylate metabolism
